Transport in an organism or community that the file does not name (part 90 of 101)
Subsystem of modelKMX_PHO (edkerk/pcSecYeastSpecies), a genome-scale metabolic model of an organism or community that the file does not name. It holds 21476 reactions and 269 genes.
The model file names no subsystems; reactions are grouped by the subsystem or pathway that their identifiers have in BiGG, VMH, KEGG or MetaCyc, so a group may be only a fragment of its pathway.

- alpha-D-glucose [cytoplasm] → alpha-D-glucose [extracellular]. diffusion: alpha-D-glucose [e]<=>[c], encoded by KLMA_60180.
- alpha-D-glucose [extracellular] → alpha-D-glucose [cytoplasm]. diffusion: alpha-D-glucose [e]<=>[c], encoded by KLMA_40096.
- alpha-D-glucose [cytoplasm] → alpha-D-glucose [extracellular]. diffusion: alpha-D-glucose [e]<=>[c], encoded by KLMA_40096.
- alpha-D-glucose [extracellular] → alpha-D-glucose [cytoplasm]. diffusion: alpha-D-glucose [e]<=>[c], encoded by KLMA_20544.
- alpha-D-glucose [cytoplasm] → alpha-D-glucose [extracellular]. diffusion: alpha-D-glucose [e]<=>[c], encoded by KLMA_20544.
- alpha-D-glucose [extracellular] → alpha-D-glucose [cytoplasm]. diffusion: alpha-D-glucose [e]<=>[c], encoded by KLMA_70145.
- alpha-D-glucose [cytoplasm] → alpha-D-glucose [extracellular]. diffusion: alpha-D-glucose [e]<=>[c], encoded by KLMA_70145.
- alpha-D-glucose [extracellular] → alpha-D-glucose [cytoplasm]. diffusion: alpha-D-glucose [e]<=>[c], encoded by KLMA_80101.
- alpha-D-glucose [cytoplasm] → alpha-D-glucose [extracellular]. diffusion: alpha-D-glucose [e]<=>[c], encoded by KLMA_80101.
- alpha-D-glucose [extracellular] → alpha-D-glucose [cytoplasm]. diffusion: alpha-D-glucose [e]<=>[c], encoded by KLMA_10546.
- alpha-D-glucose [cytoplasm] → alpha-D-glucose [extracellular]. diffusion: alpha-D-glucose [e]<=>[c], encoded by KLMA_10546.
- alpha-D-glucose [extracellular] → alpha-D-glucose [cytoplasm]. diffusion: alpha-D-glucose [e]<=>[c], encoded by KLMA_10547.
- alpha-D-glucose [cytoplasm] → alpha-D-glucose [extracellular]. diffusion: alpha-D-glucose [e]<=>[c], encoded by KLMA_10547.
- alpha-D-glucose [extracellular] → alpha-D-glucose [cytoplasm]. diffusion: alpha-D-glucose [e]<=>[c], encoded by KLMA_50032.
- alpha-D-glucose [cytoplasm] → alpha-D-glucose [extracellular]. diffusion: alpha-D-glucose [e]<=>[c], encoded by KLMA_50032.
- alpha-D-glucose [extracellular] → alpha-D-glucose [cytoplasm]. diffusion: alpha-D-glucose [e]<=>[c], encoded by KLMA_80389.
- alpha-D-glucose [cytoplasm] → alpha-D-glucose [extracellular]. diffusion: alpha-D-glucose [e]<=>[c], encoded by KLMA_80389.
- alpha-D-glucose [extracellular] → alpha-D-glucose [cytoplasm]. diffusion: alpha-D-glucose [e]<=>[c], encoded by KLMA_70003.
- alpha-D-glucose [cytoplasm] → alpha-D-glucose [extracellular]. diffusion: alpha-D-glucose [e]<=>[c], encoded by KLMA_70003.
- alpha-D-glucose [extracellular] → alpha-D-glucose [cytoplasm]. diffusion: alpha-D-glucose [e]<=>[c], encoded by KLMA_80273.
- alpha-D-glucose [cytoplasm] → alpha-D-glucose [extracellular]. diffusion: alpha-D-glucose [e]<=>[c], encoded by KLMA_80273.
- alpha-D-glucose [extracellular] → alpha-D-glucose [cytoplasm]. diffusion: alpha-D-glucose [e]<=>[c], encoded by KLMA_50360.
- alpha-D-glucose [cytoplasm] → alpha-D-glucose [extracellular]. diffusion: alpha-D-glucose [e]<=>[c], encoded by KLMA_50360.
- alpha-D-glucose [extracellular] → alpha-D-glucose [cytoplasm]. diffusion: alpha-D-glucose [e]<=>[c], encoded by KLMA_50361.
- alpha-D-glucose [cytoplasm] → alpha-D-glucose [extracellular]. diffusion: alpha-D-glucose [e]<=>[c], encoded by KLMA_50361.
- beta-D-fructose [extracellular] + H+ [extracellular] → H+ [cytoplasm] + beta-D-fructose [cytoplasm]. symport: beta-D-fructose, H+ [e]<=>[c], encoded by KLMA_50362.
- H+ [cytoplasm] + beta-D-fructose [cytoplasm] → beta-D-fructose [extracellular] + H+ [extracellular]. symport: beta-D-fructose, H+ [e]<=>[c], encoded by KLMA_50362.
- beta-D-fructose [extracellular] + H+ [extracellular] → H+ [cytoplasm] + beta-D-fructose [cytoplasm]. symport: beta-D-fructose, H+ [e]<=>[c], encoded by KLMA_20402.
- H+ [cytoplasm] + beta-D-fructose [cytoplasm] → beta-D-fructose [extracellular] + H+ [extracellular]. symport: beta-D-fructose, H+ [e]<=>[c], encoded by KLMA_20402.
- beta-D-fructose [extracellular] + H+ [extracellular] → H+ [cytoplasm] + beta-D-fructose [cytoplasm]. symport: beta-D-fructose, H+ [e]<=>[c], encoded by KLMA_20580.
- H+ [cytoplasm] + beta-D-fructose [cytoplasm] → beta-D-fructose [extracellular] + H+ [extracellular]. symport: beta-D-fructose, H+ [e]<=>[c], encoded by KLMA_20580.
- beta-D-fructose [extracellular] + H+ [extracellular] → H+ [cytoplasm] + beta-D-fructose [cytoplasm]. symport: beta-D-fructose, H+ [e]<=>[c], encoded by KLMA_70050.
- H+ [cytoplasm] + beta-D-fructose [cytoplasm] → beta-D-fructose [extracellular] + H+ [extracellular]. symport: beta-D-fructose, H+ [e]<=>[c], encoded by KLMA_70050.
- beta-D-fructose [extracellular] + H+ [extracellular] → H+ [cytoplasm] + beta-D-fructose [cytoplasm]. symport: beta-D-fructose, H+ [e]<=>[c], encoded by KLMA_20830.
- H+ [cytoplasm] + beta-D-fructose [cytoplasm] → beta-D-fructose [extracellular] + H+ [extracellular]. symport: beta-D-fructose, H+ [e]<=>[c], encoded by KLMA_20830.
- beta-D-fructose [extracellular] + H+ [extracellular] → H+ [cytoplasm] + beta-D-fructose [cytoplasm]. symport: beta-D-fructose, H+ [e]<=>[c], encoded by KLMA_30010.
- H+ [cytoplasm] + beta-D-fructose [cytoplasm] → beta-D-fructose [extracellular] + H+ [extracellular]. symport: beta-D-fructose, H+ [e]<=>[c], encoded by KLMA_30010.
- beta-D-fructose [extracellular] + H+ [extracellular] → H+ [cytoplasm] + beta-D-fructose [cytoplasm]. symport: beta-D-fructose, H+ [e]<=>[c], encoded by KLMA_30728.
- H+ [cytoplasm] + beta-D-fructose [cytoplasm] → beta-D-fructose [extracellular] + H+ [extracellular]. symport: beta-D-fructose, H+ [e]<=>[c], encoded by KLMA_30728.
- beta-D-fructose [extracellular] + H+ [extracellular] → H+ [cytoplasm] + beta-D-fructose [cytoplasm]. symport: beta-D-fructose, H+ [e]<=>[c], encoded by KLMA_80005.
- H+ [cytoplasm] + beta-D-fructose [cytoplasm] → beta-D-fructose [extracellular] + H+ [extracellular]. symport: beta-D-fructose, H+ [e]<=>[c], encoded by KLMA_80005.
- beta-D-fructose [extracellular] + H+ [extracellular] → H+ [cytoplasm] + beta-D-fructose [cytoplasm]. symport: beta-D-fructose, H+ [e]<=>[c], encoded by KLMA_20638.
- H+ [cytoplasm] + beta-D-fructose [cytoplasm] → beta-D-fructose [extracellular] + H+ [extracellular]. symport: beta-D-fructose, H+ [e]<=>[c], encoded by KLMA_20638.
- beta-D-fructose [extracellular] + H+ [extracellular] → H+ [cytoplasm] + beta-D-fructose [cytoplasm]. symport: beta-D-fructose, H+ [e]<=>[c], encoded by KLMA_50363.
- H+ [cytoplasm] + beta-D-fructose [cytoplasm] → beta-D-fructose [extracellular] + H+ [extracellular]. symport: beta-D-fructose, H+ [e]<=>[c], encoded by KLMA_50363.
- beta-D-fructose [extracellular] + H+ [extracellular] → H+ [cytoplasm] + beta-D-fructose [cytoplasm]. symport: beta-D-fructose, H+ [e]<=>[c], encoded by KLMA_10545.
- H+ [cytoplasm] + beta-D-fructose [cytoplasm] → beta-D-fructose [extracellular] + H+ [extracellular]. symport: beta-D-fructose, H+ [e]<=>[c], encoded by KLMA_10545.
- beta-D-fructose [extracellular] + H+ [extracellular] → H+ [cytoplasm] + beta-D-fructose [cytoplasm]. symport: beta-D-fructose, H+ [e]<=>[c], encoded by KLMA_50364.
- H+ [cytoplasm] + beta-D-fructose [cytoplasm] → beta-D-fructose [extracellular] + H+ [extracellular]. symport: beta-D-fructose, H+ [e]<=>[c], encoded by KLMA_50364.
- beta-D-fructose [extracellular] + H+ [extracellular] → H+ [cytoplasm] + beta-D-fructose [cytoplasm]. symport: beta-D-fructose, H+ [e]<=>[c], encoded by KLMA_60507.
- H+ [cytoplasm] + beta-D-fructose [cytoplasm] → beta-D-fructose [extracellular] + H+ [extracellular]. symport: beta-D-fructose, H+ [e]<=>[c], encoded by KLMA_60507.
- beta-D-fructose [extracellular] + H+ [extracellular] → H+ [cytoplasm] + beta-D-fructose [cytoplasm]. symport: beta-D-fructose, H+ [e]<=>[c], encoded by KLMA_30607.
- H+ [cytoplasm] + beta-D-fructose [cytoplasm] → beta-D-fructose [extracellular] + H+ [extracellular]. symport: beta-D-fructose, H+ [e]<=>[c], encoded by KLMA_30607.
- beta-D-fructose [extracellular] + H+ [extracellular] → H+ [cytoplasm] + beta-D-fructose [cytoplasm]. symport: beta-D-fructose, H+ [e]<=>[c], encoded by KLMA_60180.
- H+ [cytoplasm] + beta-D-fructose [cytoplasm] → beta-D-fructose [extracellular] + H+ [extracellular]. symport: beta-D-fructose, H+ [e]<=>[c], encoded by KLMA_60180.
- beta-D-fructose [extracellular] + H+ [extracellular] → H+ [cytoplasm] + beta-D-fructose [cytoplasm]. symport: beta-D-fructose, H+ [e]<=>[c], encoded by KLMA_70145.
- H+ [cytoplasm] + beta-D-fructose [cytoplasm] → beta-D-fructose [extracellular] + H+ [extracellular]. symport: beta-D-fructose, H+ [e]<=>[c], encoded by KLMA_70145.
- beta-D-fructose [extracellular] + H+ [extracellular] → H+ [cytoplasm] + beta-D-fructose [cytoplasm]. symport: beta-D-fructose, H+ [e]<=>[c], encoded by KLMA_80101.
- H+ [cytoplasm] + beta-D-fructose [cytoplasm] → beta-D-fructose [extracellular] + H+ [extracellular]. symport: beta-D-fructose, H+ [e]<=>[c], encoded by KLMA_80101.
- beta-D-fructose [extracellular] + H+ [extracellular] → H+ [cytoplasm] + beta-D-fructose [cytoplasm]. symport: beta-D-fructose, H+ [e]<=>[c], encoded by KLMA_10546.
- H+ [cytoplasm] + beta-D-fructose [cytoplasm] → beta-D-fructose [extracellular] + H+ [extracellular]. symport: beta-D-fructose, H+ [e]<=>[c], encoded by KLMA_10546.
- beta-D-fructose [extracellular] + H+ [extracellular] → H+ [cytoplasm] + beta-D-fructose [cytoplasm]. symport: beta-D-fructose, H+ [e]<=>[c], encoded by KLMA_10547.
- H+ [cytoplasm] + beta-D-fructose [cytoplasm] → beta-D-fructose [extracellular] + H+ [extracellular]. symport: beta-D-fructose, H+ [e]<=>[c], encoded by KLMA_10547.
- beta-D-fructose [extracellular] + H+ [extracellular] → H+ [cytoplasm] + beta-D-fructose [cytoplasm]. symport: beta-D-fructose, H+ [e]<=>[c], encoded by KLMA_50032.
- H+ [cytoplasm] + beta-D-fructose [cytoplasm] → beta-D-fructose [extracellular] + H+ [extracellular]. symport: beta-D-fructose, H+ [e]<=>[c], encoded by KLMA_50032.
- beta-D-fructose [extracellular] + H+ [extracellular] → H+ [cytoplasm] + beta-D-fructose [cytoplasm]. symport: beta-D-fructose, H+ [e]<=>[c], encoded by KLMA_80389.
- H+ [cytoplasm] + beta-D-fructose [cytoplasm] → beta-D-fructose [extracellular] + H+ [extracellular]. symport: beta-D-fructose, H+ [e]<=>[c], encoded by KLMA_80389.
- beta-D-fructose [extracellular] + H+ [extracellular] → H+ [cytoplasm] + beta-D-fructose [cytoplasm]. symport: beta-D-fructose, H+ [e]<=>[c], encoded by KLMA_70003.
- H+ [cytoplasm] + beta-D-fructose [cytoplasm] → beta-D-fructose [extracellular] + H+ [extracellular]. symport: beta-D-fructose, H+ [e]<=>[c], encoded by KLMA_70003.
- beta-D-fructose [extracellular] + H+ [extracellular] → H+ [cytoplasm] + beta-D-fructose [cytoplasm]. symport: beta-D-fructose, H+ [e]<=>[c], encoded by KLMA_80273.
- H+ [cytoplasm] + beta-D-fructose [cytoplasm] → beta-D-fructose [extracellular] + H+ [extracellular]. symport: beta-D-fructose, H+ [e]<=>[c], encoded by KLMA_80273.
- beta-D-fructose [extracellular] + H+ [extracellular] → H+ [cytoplasm] + beta-D-fructose [cytoplasm]. symport: beta-D-fructose, H+ [e]<=>[c], encoded by KLMA_50360.
- H+ [cytoplasm] + beta-D-fructose [cytoplasm] → beta-D-fructose [extracellular] + H+ [extracellular]. symport: beta-D-fructose, H+ [e]<=>[c], encoded by KLMA_50360.
- beta-D-fructose [extracellular] + H+ [extracellular] → H+ [cytoplasm] + beta-D-fructose [cytoplasm]. symport: beta-D-fructose, H+ [e]<=>[c], encoded by KLMA_50361.
- H+ [cytoplasm] + beta-D-fructose [cytoplasm] → beta-D-fructose [extracellular] + H+ [extracellular]. symport: beta-D-fructose, H+ [e]<=>[c], encoded by KLMA_50361.
- beta-D-fructose [extracellular] + urate [cytoplasm] → beta-D-fructose [cytoplasm] + urate [extracellular]. antiport: beta-D-fructose vs urate [e]<=>[c], encoded by KLMA_20402.
- H+ [extracellular] + urate [extracellular] → H+ [cytoplasm] + urate [cytoplasm]. symport: H+, urate [e]=>[c], encoded by KLMA_20462.
- beta-D-fructose [extracellular] + urate [cytoplasm] → beta-D-fructose [cytoplasm] + urate [extracellular]. antiport: beta-D-fructose vs urate [e]<=>[c], encoded by KLMA_20580.
- beta-D-fructose [cytoplasm] + urate [extracellular] → beta-D-fructose [extracellular] + urate [cytoplasm]. antiport: beta-D-fructose vs urate [e]<=>[c], encoded by KLMA_20402.
- beta-D-fructose [extracellular] + urate [cytoplasm] → beta-D-fructose [cytoplasm] + urate [extracellular]. antiport: beta-D-fructose vs urate [e]<=>[c], encoded by KLMA_50363.
- beta-D-fructose [cytoplasm] + urate [extracellular] → beta-D-fructose [extracellular] + urate [cytoplasm]. antiport: beta-D-fructose vs urate [e]<=>[c], encoded by KLMA_20580.
- beta-D-fructose [extracellular] + urate [cytoplasm] → beta-D-fructose [cytoplasm] + urate [extracellular]. antiport: beta-D-fructose vs urate [e]<=>[c], encoded by KLMA_50364.
- beta-D-fructose [cytoplasm] + urate [extracellular] → beta-D-fructose [extracellular] + urate [cytoplasm]. antiport: beta-D-fructose vs urate [e]<=>[c], encoded by KLMA_50363.
- beta-D-fructose [extracellular] + urate [cytoplasm] → beta-D-fructose [cytoplasm] + urate [extracellular]. antiport: beta-D-fructose vs urate [e]<=>[c], encoded by KLMA_30607.
- beta-D-fructose [cytoplasm] + urate [extracellular] → beta-D-fructose [extracellular] + urate [cytoplasm]. antiport: beta-D-fructose vs urate [e]<=>[c], encoded by KLMA_50364.
- beta-D-fructose [extracellular] + urate [cytoplasm] → beta-D-fructose [cytoplasm] + urate [extracellular]. antiport: beta-D-fructose vs urate [e]<=>[c], encoded by KLMA_60180.
- beta-D-fructose [cytoplasm] + urate [extracellular] → beta-D-fructose [extracellular] + urate [cytoplasm]. antiport: beta-D-fructose vs urate [e]<=>[c], encoded by KLMA_30607.
- beta-D-fructose [extracellular] + urate [cytoplasm] → beta-D-fructose [cytoplasm] + urate [extracellular]. antiport: beta-D-fructose vs urate [e]<=>[c], encoded by KLMA_70145.
- beta-D-fructose [cytoplasm] + urate [extracellular] → beta-D-fructose [extracellular] + urate [cytoplasm]. antiport: beta-D-fructose vs urate [e]<=>[c], encoded by KLMA_60180.
- beta-D-fructose [extracellular] + urate [cytoplasm] → beta-D-fructose [cytoplasm] + urate [extracellular]. antiport: beta-D-fructose vs urate [e]<=>[c], encoded by KLMA_10545.
- beta-D-fructose [cytoplasm] + urate [extracellular] → beta-D-fructose [extracellular] + urate [cytoplasm]. antiport: beta-D-fructose vs urate [e]<=>[c], encoded by KLMA_70145.
- beta-D-fructose [extracellular] + urate [cytoplasm] → beta-D-fructose [cytoplasm] + urate [extracellular]. antiport: beta-D-fructose vs urate [e]<=>[c], encoded by KLMA_10546.
- beta-D-fructose [cytoplasm] + urate [extracellular] → beta-D-fructose [extracellular] + urate [cytoplasm]. antiport: beta-D-fructose vs urate [e]<=>[c], encoded by KLMA_10545.
- beta-D-fructose [extracellular] + urate [cytoplasm] → beta-D-fructose [cytoplasm] + urate [extracellular]. antiport: beta-D-fructose vs urate [e]<=>[c], encoded by KLMA_10547.
- beta-D-fructose [cytoplasm] + urate [extracellular] → beta-D-fructose [extracellular] + urate [cytoplasm]. antiport: beta-D-fructose vs urate [e]<=>[c], encoded by KLMA_10546.
- beta-D-fructose [extracellular] + urate [cytoplasm] → beta-D-fructose [cytoplasm] + urate [extracellular]. antiport: beta-D-fructose vs urate [e]<=>[c], encoded by KLMA_50032.
- beta-D-fructose [cytoplasm] + urate [extracellular] → beta-D-fructose [extracellular] + urate [cytoplasm]. antiport: beta-D-fructose vs urate [e]<=>[c], encoded by KLMA_10547.
- beta-D-fructose [extracellular] + urate [cytoplasm] → beta-D-fructose [cytoplasm] + urate [extracellular]. antiport: beta-D-fructose vs urate [e]<=>[c], encoded by KLMA_80389.
- beta-D-fructose [cytoplasm] + urate [extracellular] → beta-D-fructose [extracellular] + urate [cytoplasm]. antiport: beta-D-fructose vs urate [e]<=>[c], encoded by KLMA_50032.
- beta-D-fructose [extracellular] + urate [cytoplasm] → beta-D-fructose [cytoplasm] + urate [extracellular]. antiport: beta-D-fructose vs urate [e]<=>[c], encoded by KLMA_80273.
- beta-D-fructose [cytoplasm] + urate [extracellular] → beta-D-fructose [extracellular] + urate [cytoplasm]. antiport: beta-D-fructose vs urate [e]<=>[c], encoded by KLMA_80389.
- beta-D-fructose [extracellular] + urate [cytoplasm] → beta-D-fructose [cytoplasm] + urate [extracellular]. antiport: beta-D-fructose vs urate [e]<=>[c], encoded by KLMA_50360.
- beta-D-fructose [cytoplasm] + urate [extracellular] → beta-D-fructose [extracellular] + urate [cytoplasm]. antiport: beta-D-fructose vs urate [e]<=>[c], encoded by KLMA_80273.
- beta-D-fructose [extracellular] + urate [cytoplasm] → beta-D-fructose [cytoplasm] + urate [extracellular]. antiport: beta-D-fructose vs urate [e]<=>[c], encoded by KLMA_50361.
- beta-D-fructose [cytoplasm] + urate [extracellular] → beta-D-fructose [extracellular] + urate [cytoplasm]. antiport: beta-D-fructose vs urate [e]<=>[c], encoded by KLMA_50360.
- beta-D-fructose [extracellular] + urate [cytoplasm] → beta-D-fructose [cytoplasm] + urate [extracellular]. antiport: beta-D-fructose vs urate [e]<=>[c], encoded by KLMA_50362.
- beta-D-fructose [cytoplasm] + urate [extracellular] → beta-D-fructose [extracellular] + urate [cytoplasm]. antiport: beta-D-fructose vs urate [e]<=>[c], encoded by KLMA_50361.
- D-fructose [extracellular] + urate [cytoplasm] → D-fructose [cytoplasm] + urate [extracellular]. antiport: D-fructose vs urate [e]<=>[c], encoded by KLMA_20402.
- H+ [cytoplasm] + D-fructose [cytoplasm] → D-fructose [extracellular] + H+ [extracellular]. symport: D-fructose, H+ [e]<=>[c], encoded by KLMA_50362.
- D-fructose [extracellular] + H+ [extracellular] → H+ [cytoplasm] + D-fructose [cytoplasm]. symport: D-fructose, H+ [e]<=>[c], encoded by KLMA_50362.
- H+ [cytoplasm] + D-fructose [cytoplasm] → D-fructose [extracellular] + H+ [extracellular]. symport: D-fructose, H+ [e]<=>[c], encoded by KLMA_20402.
- D-fructose [extracellular] + H+ [extracellular] → H+ [cytoplasm] + D-fructose [cytoplasm]. symport: D-fructose, H+ [e]<=>[c], encoded by KLMA_20402.
- H+ [cytoplasm] + D-fructose [cytoplasm] → D-fructose [extracellular] + H+ [extracellular]. symport: D-fructose, H+ [e]<=>[c], encoded by KLMA_20580.
- D-fructose [extracellular] + H+ [extracellular] → H+ [cytoplasm] + D-fructose [cytoplasm]. symport: D-fructose, H+ [e]<=>[c], encoded by KLMA_20580.
- H+ [cytoplasm] + D-fructose [cytoplasm] → D-fructose [extracellular] + H+ [extracellular]. symport: D-fructose, H+ [e]<=>[c], encoded by KLMA_70050.
- D-fructose [extracellular] + H+ [extracellular] → H+ [cytoplasm] + D-fructose [cytoplasm]. symport: D-fructose, H+ [e]<=>[c], encoded by KLMA_70050.
- H+ [cytoplasm] + D-fructose [cytoplasm] → D-fructose [extracellular] + H+ [extracellular]. symport: D-fructose, H+ [e]<=>[c], encoded by KLMA_20830.
- D-fructose [extracellular] + H+ [extracellular] → H+ [cytoplasm] + D-fructose [cytoplasm]. symport: D-fructose, H+ [e]<=>[c], encoded by KLMA_20830.
- H+ [cytoplasm] + D-fructose [cytoplasm] → D-fructose [extracellular] + H+ [extracellular]. symport: D-fructose, H+ [e]<=>[c], encoded by KLMA_30010.
- D-fructose [extracellular] + H+ [extracellular] → H+ [cytoplasm] + D-fructose [cytoplasm]. symport: D-fructose, H+ [e]<=>[c], encoded by KLMA_30010.
- H+ [cytoplasm] + D-fructose [cytoplasm] → D-fructose [extracellular] + H+ [extracellular]. symport: D-fructose, H+ [e]<=>[c], encoded by KLMA_30728.
- D-fructose [extracellular] + H+ [extracellular] → H+ [cytoplasm] + D-fructose [cytoplasm]. symport: D-fructose, H+ [e]<=>[c], encoded by KLMA_30728.
- H+ [cytoplasm] + D-fructose [cytoplasm] → D-fructose [extracellular] + H+ [extracellular]. symport: D-fructose, H+ [e]<=>[c], encoded by KLMA_80005.
- D-fructose [extracellular] + H+ [extracellular] → H+ [cytoplasm] + D-fructose [cytoplasm]. symport: D-fructose, H+ [e]<=>[c], encoded by KLMA_80005.
- H+ [cytoplasm] + D-fructose [cytoplasm] → D-fructose [extracellular] + H+ [extracellular]. symport: D-fructose, H+ [e]<=>[c], encoded by KLMA_20638.
- D-fructose [extracellular] + H+ [extracellular] → H+ [cytoplasm] + D-fructose [cytoplasm]. symport: D-fructose, H+ [e]<=>[c], encoded by KLMA_20638.
- H+ [cytoplasm] + D-fructose [cytoplasm] → D-fructose [extracellular] + H+ [extracellular]. symport: D-fructose, H+ [e]<=>[c], encoded by KLMA_50363.
- D-fructose [extracellular] + H+ [extracellular] → H+ [cytoplasm] + D-fructose [cytoplasm]. symport: D-fructose, H+ [e]<=>[c], encoded by KLMA_50363.
- H+ [cytoplasm] + D-fructose [cytoplasm] → D-fructose [extracellular] + H+ [extracellular]. symport: D-fructose, H+ [e]<=>[c], encoded by KLMA_10545.
- D-fructose [extracellular] + H+ [extracellular] → H+ [cytoplasm] + D-fructose [cytoplasm]. symport: D-fructose, H+ [e]<=>[c], encoded by KLMA_10545.
- H+ [cytoplasm] + D-fructose [cytoplasm] → D-fructose [extracellular] + H+ [extracellular]. symport: D-fructose, H+ [e]<=>[c], encoded by KLMA_50364.
- D-fructose [extracellular] + H+ [extracellular] → H+ [cytoplasm] + D-fructose [cytoplasm]. symport: D-fructose, H+ [e]<=>[c], encoded by KLMA_50364.
- H+ [cytoplasm] + D-fructose [cytoplasm] → D-fructose [extracellular] + H+ [extracellular]. symport: D-fructose, H+ [e]<=>[c], encoded by KLMA_60507.
- D-fructose [extracellular] + H+ [extracellular] → H+ [cytoplasm] + D-fructose [cytoplasm]. symport: D-fructose, H+ [e]<=>[c], encoded by KLMA_60507.
- H+ [cytoplasm] + D-fructose [cytoplasm] → D-fructose [extracellular] + H+ [extracellular]. symport: D-fructose, H+ [e]<=>[c], encoded by KLMA_30607.
- D-fructose [extracellular] + H+ [extracellular] → H+ [cytoplasm] + D-fructose [cytoplasm]. symport: D-fructose, H+ [e]<=>[c], encoded by KLMA_30607.
- H+ [cytoplasm] + D-fructose [cytoplasm] → D-fructose [extracellular] + H+ [extracellular]. symport: D-fructose, H+ [e]<=>[c], encoded by KLMA_60180.
- D-fructose [extracellular] + H+ [extracellular] → H+ [cytoplasm] + D-fructose [cytoplasm]. symport: D-fructose, H+ [e]<=>[c], encoded by KLMA_60180.
- H+ [cytoplasm] + D-fructose [cytoplasm] → D-fructose [extracellular] + H+ [extracellular]. symport: D-fructose, H+ [e]<=>[c], encoded by KLMA_70145.
- D-fructose [extracellular] + H+ [extracellular] → H+ [cytoplasm] + D-fructose [cytoplasm]. symport: D-fructose, H+ [e]<=>[c], encoded by KLMA_70145.
- H+ [cytoplasm] + D-fructose [cytoplasm] → D-fructose [extracellular] + H+ [extracellular]. symport: D-fructose, H+ [e]<=>[c], encoded by KLMA_80101.
- D-fructose [extracellular] + H+ [extracellular] → H+ [cytoplasm] + D-fructose [cytoplasm]. symport: D-fructose, H+ [e]<=>[c], encoded by KLMA_80101.
- H+ [cytoplasm] + D-fructose [cytoplasm] → D-fructose [extracellular] + H+ [extracellular]. symport: D-fructose, H+ [e]<=>[c], encoded by KLMA_10546.
- D-fructose [extracellular] + H+ [extracellular] → H+ [cytoplasm] + D-fructose [cytoplasm]. symport: D-fructose, H+ [e]<=>[c], encoded by KLMA_10546.
- H+ [cytoplasm] + D-fructose [cytoplasm] → D-fructose [extracellular] + H+ [extracellular]. symport: D-fructose, H+ [e]<=>[c], encoded by KLMA_10547.
- D-fructose [extracellular] + H+ [extracellular] → H+ [cytoplasm] + D-fructose [cytoplasm]. symport: D-fructose, H+ [e]<=>[c], encoded by KLMA_10547.
- H+ [cytoplasm] + D-fructose [cytoplasm] → D-fructose [extracellular] + H+ [extracellular]. symport: D-fructose, H+ [e]<=>[c], encoded by KLMA_50032.
- D-fructose [extracellular] + H+ [extracellular] → H+ [cytoplasm] + D-fructose [cytoplasm]. symport: D-fructose, H+ [e]<=>[c], encoded by KLMA_50032.
- H+ [cytoplasm] + D-fructose [cytoplasm] → D-fructose [extracellular] + H+ [extracellular]. symport: D-fructose, H+ [e]<=>[c], encoded by KLMA_80389.
- D-fructose [extracellular] + H+ [extracellular] → H+ [cytoplasm] + D-fructose [cytoplasm]. symport: D-fructose, H+ [e]<=>[c], encoded by KLMA_80389.
- H+ [cytoplasm] + D-fructose [cytoplasm] → D-fructose [extracellular] + H+ [extracellular]. symport: D-fructose, H+ [e]<=>[c], encoded by KLMA_70003.
- D-fructose [extracellular] + H+ [extracellular] → H+ [cytoplasm] + D-fructose [cytoplasm]. symport: D-fructose, H+ [e]<=>[c], encoded by KLMA_70003.
- H+ [cytoplasm] + D-fructose [cytoplasm] → D-fructose [extracellular] + H+ [extracellular]. symport: D-fructose, H+ [e]<=>[c], encoded by KLMA_80273.
- D-fructose [extracellular] + H+ [extracellular] → H+ [cytoplasm] + D-fructose [cytoplasm]. symport: D-fructose, H+ [e]<=>[c], encoded by KLMA_80273.
- H+ [cytoplasm] + D-fructose [cytoplasm] → D-fructose [extracellular] + H+ [extracellular]. symport: D-fructose, H+ [e]<=>[c], encoded by KLMA_50360.
- D-fructose [extracellular] + H+ [extracellular] → H+ [cytoplasm] + D-fructose [cytoplasm]. symport: D-fructose, H+ [e]<=>[c], encoded by KLMA_50360.
- H+ [cytoplasm] + D-fructose [cytoplasm] → D-fructose [extracellular] + H+ [extracellular]. symport: D-fructose, H+ [e]<=>[c], encoded by KLMA_50361.
- D-fructose [extracellular] + H+ [extracellular] → H+ [cytoplasm] + D-fructose [cytoplasm]. symport: D-fructose, H+ [e]<=>[c], encoded by KLMA_50361.
- D-fructose [cytoplasm] + urate [extracellular] → D-fructose [extracellular] + urate [cytoplasm]. antiport: D-fructose vs urate [e]<=>[c], encoded by KLMA_20402.
- D-fructose [extracellular] + urate [cytoplasm] → D-fructose [cytoplasm] + urate [extracellular]. antiport: D-fructose vs urate [e]<=>[c], encoded by KLMA_20580.
- D-fructose [cytoplasm] + urate [extracellular] → D-fructose [extracellular] + urate [cytoplasm]. antiport: D-fructose vs urate [e]<=>[c], encoded by KLMA_20580.
- D-fructose [extracellular] + urate [cytoplasm] → D-fructose [cytoplasm] + urate [extracellular]. antiport: D-fructose vs urate [e]<=>[c], encoded by KLMA_50363.
- D-fructose [cytoplasm] + urate [extracellular] → D-fructose [extracellular] + urate [cytoplasm]. antiport: D-fructose vs urate [e]<=>[c], encoded by KLMA_50363.
- D-fructose [extracellular] + urate [cytoplasm] → D-fructose [cytoplasm] + urate [extracellular]. antiport: D-fructose vs urate [e]<=>[c], encoded by KLMA_50364.
- D-fructose [cytoplasm] + urate [extracellular] → D-fructose [extracellular] + urate [cytoplasm]. antiport: D-fructose vs urate [e]<=>[c], encoded by KLMA_50364.
- D-fructose [extracellular] + urate [cytoplasm] → D-fructose [cytoplasm] + urate [extracellular]. antiport: D-fructose vs urate [e]<=>[c], encoded by KLMA_30607.
- D-fructose [cytoplasm] + urate [extracellular] → D-fructose [extracellular] + urate [cytoplasm]. antiport: D-fructose vs urate [e]<=>[c], encoded by KLMA_30607.
- D-fructose [extracellular] + urate [cytoplasm] → D-fructose [cytoplasm] + urate [extracellular]. antiport: D-fructose vs urate [e]<=>[c], encoded by KLMA_60180.
- D-fructose [cytoplasm] + urate [extracellular] → D-fructose [extracellular] + urate [cytoplasm]. antiport: D-fructose vs urate [e]<=>[c], encoded by KLMA_60180.
- D-fructose [extracellular] + urate [cytoplasm] → D-fructose [cytoplasm] + urate [extracellular]. antiport: D-fructose vs urate [e]<=>[c], encoded by KLMA_70145.
- D-fructose [cytoplasm] + urate [extracellular] → D-fructose [extracellular] + urate [cytoplasm]. antiport: D-fructose vs urate [e]<=>[c], encoded by KLMA_70145.
- D-fructose [extracellular] + urate [cytoplasm] → D-fructose [cytoplasm] + urate [extracellular]. antiport: D-fructose vs urate [e]<=>[c], encoded by KLMA_10545.
- D-fructose [cytoplasm] + urate [extracellular] → D-fructose [extracellular] + urate [cytoplasm]. antiport: D-fructose vs urate [e]<=>[c], encoded by KLMA_10545.
- D-fructose [extracellular] + urate [cytoplasm] → D-fructose [cytoplasm] + urate [extracellular]. antiport: D-fructose vs urate [e]<=>[c], encoded by KLMA_10546.
- D-fructose [cytoplasm] + urate [extracellular] → D-fructose [extracellular] + urate [cytoplasm]. antiport: D-fructose vs urate [e]<=>[c], encoded by KLMA_10546.
- D-fructose [extracellular] + urate [cytoplasm] → D-fructose [cytoplasm] + urate [extracellular]. antiport: D-fructose vs urate [e]<=>[c], encoded by KLMA_10547.
- D-fructose [cytoplasm] + urate [extracellular] → D-fructose [extracellular] + urate [cytoplasm]. antiport: D-fructose vs urate [e]<=>[c], encoded by KLMA_10547.
- D-fructose [extracellular] + urate [cytoplasm] → D-fructose [cytoplasm] + urate [extracellular]. antiport: D-fructose vs urate [e]<=>[c], encoded by KLMA_50032.
- D-fructose [cytoplasm] + urate [extracellular] → D-fructose [extracellular] + urate [cytoplasm]. antiport: D-fructose vs urate [e]<=>[c], encoded by KLMA_50032.
- D-fructose [extracellular] + urate [cytoplasm] → D-fructose [cytoplasm] + urate [extracellular]. antiport: D-fructose vs urate [e]<=>[c], encoded by KLMA_80389.
- D-fructose [cytoplasm] + urate [extracellular] → D-fructose [extracellular] + urate [cytoplasm]. antiport: D-fructose vs urate [e]<=>[c], encoded by KLMA_80389.
- D-fructose [extracellular] + urate [cytoplasm] → D-fructose [cytoplasm] + urate [extracellular]. antiport: D-fructose vs urate [e]<=>[c], encoded by KLMA_80273.
- D-fructose [cytoplasm] + urate [extracellular] → D-fructose [extracellular] + urate [cytoplasm]. antiport: D-fructose vs urate [e]<=>[c], encoded by KLMA_80273.
- D-fructose [extracellular] + urate [cytoplasm] → D-fructose [cytoplasm] + urate [extracellular]. antiport: D-fructose vs urate [e]<=>[c], encoded by KLMA_50360.
- D-fructose [cytoplasm] + urate [extracellular] → D-fructose [extracellular] + urate [cytoplasm]. antiport: D-fructose vs urate [e]<=>[c], encoded by KLMA_50360.
- D-fructose [extracellular] + urate [cytoplasm] → D-fructose [cytoplasm] + urate [extracellular]. antiport: D-fructose vs urate [e]<=>[c], encoded by KLMA_50361.
- D-fructose [cytoplasm] + urate [extracellular] → D-fructose [extracellular] + urate [cytoplasm]. antiport: D-fructose vs urate [e]<=>[c], encoded by KLMA_50361.
- D-fructose [extracellular] + urate [cytoplasm] → D-fructose [cytoplasm] + urate [extracellular]. antiport: D-fructose vs urate [e]<=>[c], encoded by KLMA_50362.
- D-fructose [cytoplasm] + urate [extracellular] → D-fructose [extracellular] + urate [cytoplasm]. antiport: D-fructose vs urate [e]<=>[c], encoded by KLMA_50362.
- D-fructose [extracellular] → D-fructose [cytoplasm]. diffusion: D-fructose [e]<=>[c], encoded by KLMA_50362.
- D-fructose [cytoplasm] → D-fructose [extracellular]. diffusion: D-fructose [e]<=>[c], encoded by KLMA_50362.
- D-fructose [extracellular] → D-fructose [cytoplasm]. diffusion: D-fructose [e]<=>[c], encoded by KLMA_20402.
- D-fructose [cytoplasm] → D-fructose [extracellular]. diffusion: D-fructose [e]<=>[c], encoded by KLMA_20402.
- D-fructose [extracellular] → D-fructose [cytoplasm]. diffusion: D-fructose [e]<=>[c], encoded by KLMA_20580.
- D-fructose [cytoplasm] → D-fructose [extracellular]. diffusion: D-fructose [e]<=>[c], encoded by KLMA_20580.
- D-fructose [extracellular] → D-fructose [cytoplasm]. diffusion: D-fructose [e]<=>[c], encoded by KLMA_70050.
- D-fructose [cytoplasm] → D-fructose [extracellular]. diffusion: D-fructose [e]<=>[c], encoded by KLMA_70050.
- D-fructose [extracellular] → D-fructose [cytoplasm]. diffusion: D-fructose [e]<=>[c], encoded by KLMA_20830.
- D-fructose [cytoplasm] → D-fructose [extracellular]. diffusion: D-fructose [e]<=>[c], encoded by KLMA_20830.
- D-fructose [extracellular] → D-fructose [cytoplasm]. diffusion: D-fructose [e]<=>[c], encoded by KLMA_30010.
- D-fructose [cytoplasm] → D-fructose [extracellular]. diffusion: D-fructose [e]<=>[c], encoded by KLMA_30010.
- D-fructose [extracellular] → D-fructose [cytoplasm]. diffusion: D-fructose [e]<=>[c], encoded by KLMA_30728.
- D-fructose [cytoplasm] → D-fructose [extracellular]. diffusion: D-fructose [e]<=>[c], encoded by KLMA_30728.
- D-fructose [extracellular] → D-fructose [cytoplasm]. diffusion: D-fructose [e]<=>[c], encoded by KLMA_80005.
- D-fructose [cytoplasm] → D-fructose [extracellular]. diffusion: D-fructose [e]<=>[c], encoded by KLMA_80005.
- D-fructose [extracellular] → D-fructose [cytoplasm]. diffusion: D-fructose [e]<=>[c], encoded by KLMA_20638.
- D-fructose [cytoplasm] → D-fructose [extracellular]. diffusion: D-fructose [e]<=>[c], encoded by KLMA_20638.
- D-fructose [extracellular] → D-fructose [cytoplasm]. diffusion: D-fructose [e]<=>[c], encoded by KLMA_50363.
- D-fructose [cytoplasm] → D-fructose [extracellular]. diffusion: D-fructose [e]<=>[c], encoded by KLMA_50363.
- D-fructose [extracellular] → D-fructose [cytoplasm]. diffusion: D-fructose [e]<=>[c], encoded by KLMA_10545.
- D-fructose [cytoplasm] → D-fructose [extracellular]. diffusion: D-fructose [e]<=>[c], encoded by KLMA_10545.
- D-fructose [extracellular] → D-fructose [cytoplasm]. diffusion: D-fructose [e]<=>[c], encoded by KLMA_50364.
- D-fructose [cytoplasm] → D-fructose [extracellular]. diffusion: D-fructose [e]<=>[c], encoded by KLMA_50364.
- D-fructose [extracellular] → D-fructose [cytoplasm]. diffusion: D-fructose [e]<=>[c], encoded by KLMA_60507.
- D-fructose [cytoplasm] → D-fructose [extracellular]. diffusion: D-fructose [e]<=>[c], encoded by KLMA_60507.
- D-fructose [extracellular] → D-fructose [cytoplasm]. diffusion: D-fructose [e]<=>[c], encoded by KLMA_30607.
- D-fructose [cytoplasm] → D-fructose [extracellular]. diffusion: D-fructose [e]<=>[c], encoded by KLMA_30607.
- D-fructose [extracellular] → D-fructose [cytoplasm]. diffusion: D-fructose [e]<=>[c], encoded by KLMA_60180.
- D-fructose [cytoplasm] → D-fructose [extracellular]. diffusion: D-fructose [e]<=>[c], encoded by KLMA_60180.
- D-fructose [extracellular] → D-fructose [cytoplasm]. diffusion: D-fructose [e]<=>[c], encoded by KLMA_40096.
- D-fructose [cytoplasm] → D-fructose [extracellular]. diffusion: D-fructose [e]<=>[c], encoded by KLMA_40096.
- D-fructose [extracellular] → D-fructose [cytoplasm]. diffusion: D-fructose [e]<=>[c], encoded by KLMA_20544.
- D-fructose [cytoplasm] → D-fructose [extracellular]. diffusion: D-fructose [e]<=>[c], encoded by KLMA_20544.
- D-fructose [extracellular] → D-fructose [cytoplasm]. diffusion: D-fructose [e]<=>[c], encoded by KLMA_70145.
- D-fructose [cytoplasm] → D-fructose [extracellular]. diffusion: D-fructose [e]<=>[c], encoded by KLMA_70145.
- D-fructose [extracellular] → D-fructose [cytoplasm]. diffusion: D-fructose [e]<=>[c], encoded by KLMA_80101.
- D-fructose [cytoplasm] → D-fructose [extracellular]. diffusion: D-fructose [e]<=>[c], encoded by KLMA_80101.
- D-fructose [extracellular] → D-fructose [cytoplasm]. diffusion: D-fructose [e]<=>[c], encoded by KLMA_10546.
- D-fructose [cytoplasm] → D-fructose [extracellular]. diffusion: D-fructose [e]<=>[c], encoded by KLMA_10546.
- D-fructose [extracellular] → D-fructose [cytoplasm]. diffusion: D-fructose [e]<=>[c], encoded by KLMA_10547.
- D-fructose [cytoplasm] → D-fructose [extracellular]. diffusion: D-fructose [e]<=>[c], encoded by KLMA_10547.
- D-fructose [extracellular] → D-fructose [cytoplasm]. diffusion: D-fructose [e]<=>[c], encoded by KLMA_50032.
- D-fructose [cytoplasm] → D-fructose [extracellular]. diffusion: D-fructose [e]<=>[c], encoded by KLMA_50032.
- D-fructose [extracellular] → D-fructose [cytoplasm]. diffusion: D-fructose [e]<=>[c], encoded by KLMA_80389.
- D-fructose [cytoplasm] → D-fructose [extracellular]. diffusion: D-fructose [e]<=>[c], encoded by KLMA_80389.
- D-fructose [extracellular] → D-fructose [cytoplasm]. diffusion: D-fructose [e]<=>[c], encoded by KLMA_70003.
- D-fructose [cytoplasm] → D-fructose [extracellular]. diffusion: D-fructose [e]<=>[c], encoded by KLMA_70003.
- D-fructose [extracellular] → D-fructose [cytoplasm]. diffusion: D-fructose [e]<=>[c], encoded by KLMA_80273.
- D-fructose [cytoplasm] → D-fructose [extracellular]. diffusion: D-fructose [e]<=>[c], encoded by KLMA_80273.
- D-fructose [extracellular] → D-fructose [cytoplasm]. diffusion: D-fructose [e]<=>[c], encoded by KLMA_50360.
- D-fructose [cytoplasm] → D-fructose [extracellular]. diffusion: D-fructose [e]<=>[c], encoded by KLMA_50360.
- D-fructose [extracellular] → D-fructose [cytoplasm]. diffusion: D-fructose [e]<=>[c], encoded by KLMA_50361.
- D-fructose [cytoplasm] → D-fructose [extracellular]. diffusion: D-fructose [e]<=>[c], encoded by KLMA_50361.
- urate [cytoplasm] → urate [extracellular]. diffusion: urate [e]<=>[c], encoded by KLMA_20691.
- beta-D-fructose [cytoplasm] + urate [extracellular] → beta-D-fructose [extracellular] + urate [cytoplasm]. antiport: beta-D-fructose vs urate [e]<=>[c], encoded by KLMA_50362.
- urate [cytoplasm] → urate [extracellular]. diffusion: urate [e]<=>[c], encoded by KLMA_60040.
- urate [extracellular] → urate [cytoplasm]. diffusion: urate [e]<=>[c], encoded by KLMA_20691.
- urate [cytoplasm] → urate [extracellular]. diffusion: urate [e]<=>[c], encoded by KLMA_20459.
- urate [extracellular] → urate [cytoplasm]. diffusion: urate [e]<=>[c], encoded by KLMA_60040.
- urate [cytoplasm] → urate [extracellular]. diffusion: urate [e]<=>[c], encoded by KLMA_80367.
- urate [extracellular] → urate [cytoplasm]. diffusion: urate [e]<=>[c], encoded by KLMA_20459.
- urate [cytoplasm] → urate [extracellular]. diffusion: urate [e]<=>[c], encoded by KLMA_50592.
- urate [extracellular] → urate [cytoplasm]. diffusion: urate [e]<=>[c], encoded by KLMA_80367.
- urate [cytoplasm] → urate [extracellular]. diffusion: urate [e]<=>[c], encoded by KLMA_10712.
- urate [extracellular] → urate [cytoplasm]. diffusion: urate [e]<=>[c], encoded by KLMA_50592.
- urate [cytoplasm] → urate [extracellular]. diffusion: urate [e]<=>[c], encoded by KLMA_50274.
- urate [extracellular] → urate [cytoplasm]. diffusion: urate [e]<=>[c], encoded by KLMA_10712.
- urate [extracellular] → urate [cytoplasm]. diffusion: urate [e]<=>[c], encoded by KLMA_50274.
- beta-D-fructose [extracellular] → beta-D-fructose [cytoplasm]. diffusion: beta-D-fructose [e]<=>[c], encoded by KLMA_50362.
- beta-D-fructose [cytoplasm] → beta-D-fructose [extracellular]. diffusion: beta-D-fructose [e]<=>[c], encoded by KLMA_50362.
- beta-D-fructose [extracellular] → beta-D-fructose [cytoplasm]. diffusion: beta-D-fructose [e]<=>[c], encoded by KLMA_20402.